One subsystem of AGORA2 Prevotella oris C735, a genome-scale metabolic model of Prevotella oris C735, version 2.01: 14 reactions and 11 genes.
Reactions are grouped by the subsystem they have in other AGORA2 strains.

1. Deoxyribokinase, EC 2.7.1.15
   ATP + 2-deoxy-D-ribose → 2-deoxy-D-ribose 5-phosphate(2-) + ADP + H+  (cytoplasm)
   Genes: HMPREF0665_RS09590

2. 2-Deoxy-D-ribose-5-phosphate acetaldehyde-lyase, EC 4.1.2.4
   2-deoxy-D-ribose 5-phosphate(2-) ⇌ Acetaldehyde + Glyceraldehyde 3-phosphate  (cytoplasm)
   Genes: HMPREF0665_RS08440

3. 2-dehydro-3-deoxy-D-gluconate-6-phosphate, EC 4.1.2.14
   2-Dehydro-3-deoxy-D-gluconate 6-phosphate ⇌ Glyceraldehyde 3-phosphate + Pyruvate  (cytoplasm)
   Genes: HMPREF0665_RS01360 and HMPREF0665_RS01360

4. Transketolase, EC 2.2.1.1
   alpha-D-Ribose 5-phosphate + D-xylulose 5-phosphate(2-) ⇌ Glyceraldehyde 3-phosphate + Sedoheptulose 7-phosphate  (cytoplasm)
   Genes: HMPREF0665_RS01525

5. Transketolase, EC 2.2.1.1
   D-Erythrose 4-phosphate + D-xylulose 5-phosphate(2-) ⇌ D-Fructose 6-phosphate + Glyceraldehyde 3-phosphate  (cytoplasm)
   Genes: HMPREF0665_RS01525

6. ATPSedoheptulose 7-phosphate 1-phosphotransferase, EC 2.7.1.11
   ATP + Sedoheptulose 7-phosphate → ADP + H+ + Sedoheptulose 1,7-bisphosphate  (cytoplasm)
   Genes: HMPREF0665_RS00070

7. Sedoheptulose 1,7-bisphosphate D-glyceraldehyde-3-phosphate-lyase, EC 4.1.2.13
   Sedoheptulose 1,7-bisphosphate ⇌ Dihydroxyacetone phosphate + D-Erythrose 4-phosphate  (cytoplasm)
   Genes: HMPREF0665_RS04210

8. Ribokinase, EC 2.7.1.15
   ATP + D-ribose → ADP + H+ + alpha-D-Ribose 5-phosphate  (cytoplasm)
   Genes: HMPREF0665_RS09590

9. Phosphoribosylpyrophosphate Synthetase, EC 2.7.6.1
   ATP + alpha-D-Ribose 5-phosphate ⇌ AMP + H+ + 5-Phospho-alpha-D-ribose 1-diphosphate  (cytoplasm)
   Genes: HMPREF0665_RS12075

10. Ribose-5-Phosphate Isomerase, EC 5.3.1.6
   alpha-D-Ribose 5-phosphate ⇌ D-ribulose 5-phosphate(2-)  (cytoplasm)
   Genes: HMPREF0665_RS01530

11. Ribulose 5-Phosphate 3-Epimerase, EC 5.1.3.1
   D-ribulose 5-phosphate(2-) ⇌ D-xylulose 5-phosphate(2-)  (cytoplasm)
   Genes: HMPREF0665_RS02920

12. D-Ribulokinase, EC 2.7.1.47
   ATP + D-ribulose → ADP + H+ + D-ribulose 5-phosphate(2-)  (cytoplasm)
   Genes: HMPREF0665_RS01515

13. L-ribulokinase (L-ribulose), EC 2.7.1.16
   ATP + L-Ribulose → ADP + H+ + L-Ribulose 5-phosphate  (cytoplasm)
   Genes: HMPREF0665_RS01515

14. Xylulokinase, EC 2.7.1.17
   ATP + D-xylulose → ADP + H+ + D-xylulose 5-phosphate(2-)  (cytoplasm)
   Genes: HMPREF0665_RS00970

Genes: HMPREF0665_RS09590, HMPREF0665_RS08440, HMPREF0665_RS01360, HMPREF0665_RS04210, HMPREF0665_RS00070, HMPREF0665_RS12075, HMPREF0665_RS01515, HMPREF0665_RS02920, HMPREF0665_RS01530, HMPREF0665_RS01525, HMPREF0665_RS00970

Subsystem: Pentose phosphate pathway